Purine catabolism in Erysipelotrichaceae bacterium
Subsystem of Erysipelotrichaceae bacterium 5_2_54FAA (cgj-tang/MAMBO_MCMC_run), a genome-scale metabolic model of Erysipelotrichaceae bacterium. It holds 5 reactions and 3 genes.
The model file names no subsystems; reactions are grouped by the subsystem or pathway that their identifiers have in BiGG, VMH, KEGG or MetaCyc, so a group may be only a fragment of its pathway.

1. 5aizc decarboxylase, EC 4.1.1.21
   5-amino-1-(5-phospho-D-ribosyl)imidazole-4-carboxylate + proton → 5-amino-1-(5-phospho-D-ribosyl)imidazole + carbon dioxide  (cytosol)
   Genes: 0000000.0.peg.378 [g11]

2. R06605 (unclear reaction, KEGG)
   5-Hydroxy-2-oxo-4-ureido-2,5-dihydro-1H-imidazole-5-carboxylate + proton → (R)-Allantoin + carbon dioxide  (cytosol)

3. 2-oxo-4-hydroxy-4-carboxy-5-ureidoimidazoline decarboxylase, EC 4.1.1.97
   5-Hydroxy-2-oxo-4-ureido-2,5-dihydro-1H-imidazole-5-carboxylate + proton → Allantoin + carbon dioxide  (cytosol)

4. RE3352, EC 1.1.1.184
   5-Hydroxyisourate + Water ⇌ Allantoin + carbon dioxide  (cytosol)

5. Xanthine phosphoribosyltransferase, reversible, EC 2.4.2.22, 2.4.2.8
   Diphosphate + Xanthosine 5'-phosphate ⇌ 5-Phospho-alpha-D-ribose 1-diphosphate + Xanthine  (cytosol)
   Genes: 0000000.0.peg.1860 [g523] or 0000000.0.peg.195 [g282]

Genes: 0000000.0.peg.378, 0000000.0.peg.1860, 0000000.0.peg.195